Folate biosynthesis in Limosilactobacillus mucosae LM1
Subsystem of Lactobacillus mucosae LM1 (Tjmoutinho/Lactobacillus), a genome-scale metabolic model of Limosilactobacillus mucosae LM1. It holds 12 reactions and 8 genes.
The model file names no subsystems; reactions are grouped by the subsystem or pathway that their identifiers have in BiGG, VMH, KEGG or MetaCyc, so a group may be only a fragment of its pathway.

reaction | equation | compartment | EC | gene rule | PMID
2-amino-4-hydroxy-6-(D-erythro-1,2,3-trihydroxypropyl)-7,8-dihydropteridine glycolaldehyde-lyase | Dihydroneopterin <-> Glycolaldehyde + 6-hydroxymethyl dihydropterin | cytosol | 4.1.2.25 | 1130798_._3_._peg_._972 | -
ATP:2-amino-4-hydroxy-6-hydroxymethyl-7,8-dihydropteridine 6'-pyrophosphotransferase | ATP + 6-hydroxymethyl dihydropterin <-> AMP + H+ + 2-Amino-4-hydroxy-6-hydroxymethyl-7-8-dihydropteridinediphosphate | cytosol | 2.7.6.3 | 1130798_._3_._peg_._971 | -
2-amino-4-hydroxy-6-hydroxymethyl-7,8-dihydropteridine-diphosphate:4-aminobenzoate 2-amino-4-hydroxydihydropteridine-6-methenyltransferase | ABEE + 2-Amino-4-hydroxy-6-hydroxymethyl-7-8-dihydropteridinediphosphate -> PPi + H+ + Dihydropteroate | cytosol | 2.5.1.15 | 1130798_._3_._peg_._967 | -
2-amino-4-hydroxy-6-hydroxymethyl-7,8-dihydropteridine:4-aminobenzoate 2-amino-4-hydroxydihydropteridine-6-methenyltransferase | ABEE + 6-hydroxymethyl dihydropterin <-> H2O + Dihydropteroate | cytosol | 2.5.1.15 | 1130798_._3_._peg_._967 | -
7,8-dihydropteroate:L-glutamate ligase (ADP-forming) | ATP + L-Glutamate + Dihydropteroate -> ADP + Phosphate + H+ + Dihydrofolate | cytosol | 6.3.2.12, 6.3.2.17 | (1130798_._3_._peg_._1119 or 1130798_._3_._peg_._969) and (1130798_._3_._peg_._1119 or 1130798_._3_._peg_._969) | -
5,6,7,8-tetrahydrobiopterin:NAD+ oxidoreductase | NADH + H+ + Dihydrobiopterin <-> NAD + Tetrahydrobiopterin | cytosol | 1.5.1.34, 1.6.99.7 | 1130798_._3_._peg_._1630 | -
5,6,7,8-tetrahydrobiopterin:NADP+ oxidoreductase | NADPH + H+ + Dihydrobiopterin <-> NADP + Tetrahydrobiopterin | cytosol | 1.5.1.34 | 1130798_._3_._peg_._1630 | -
GTP 8,9-hydrolase | H2O + GTP -> Formamidopyrimidine nucleoside triphosphate | cytosol | 3.5.4.16 | 1130798_._3_._peg_._970 or 1130798_._3_._peg_._627 | -
formamidopyrimidine nucleoside triphosphate amidohydrolase | H2O + Formamidopyrimidine nucleoside triphosphate <-> Formate + H+ + 2,5-Diaminopyrimidine nucleoside triphosphate | cytosol | 3.5.4.16 | 1130798_._3_._peg_._970 or 1130798_._3_._peg_._627 | -
2,5-Diaminopyrimidine nucleoside triphosphate mutase | 2,5-Diaminopyrimidine nucleoside triphosphate <-> 2,5-Diamino-6-(5'-triphosphoryl-3',4'-trihydroxy-2'-oxopentyl)- amino-4-oxopyrimidine | cytosol | 3.5.4.16 | 1130798_._3_._peg_._970 or 1130798_._3_._peg_._627 | -
2-Amino-4-hydroxy-6-(erythro-1,2,3-trihydroxypropyl) dihydropteridine triphosphate hydrolase | 2,5-Diamino-6-(5'-triphosphoryl-3',4'-trihydroxy-2'-oxopentyl)- amino-4-oxopyrimidine -> H2O + 7,8-Dihydroneopterin 3'-triphosphate | cytosol | 3.5.4.16 | 1130798_._3_._peg_._970 or 1130798_._3_._peg_._627 | -
Tetrahydrofolate:L-glutamate gamma-ligase (ADP-forming) | ATP + L-Glutamate + Tetrahydrofolate -> ADP + Phosphate + H+ + THF-L-glutamate | cytosol | 6.3.2.17 | (1130798_._3_._peg_._1119 or 1130798_._3_._peg_._969) and (1130798_._3_._peg_._1119 or 1130798_._3_._peg_._969) | -

Genes: 1130798_._3_._peg_._967, 1130798_._3_._peg_._972, 1130798_._3_._peg_._970, 1130798_._3_._peg_._627, 1130798_._3_._peg_._971, 1130798_._3_._peg_._1630, 1130798_._3_._peg_._1119, 1130798_._3_._peg_._969